450.90 (emmamglass/PATHGENN): Chlorocyclohexane and chlorobenzene degradation
Organism: Legionella longbeachae
10 reactions and 7 genes.
The model file names no subsystems; reactions are grouped by the subsystem or pathway that their identifiers have in BiGG, VMH, KEGG or MetaCyc, so a group may be only a fragment of its pathway.
Gene identifiers with a prefix, such as aba:Acid345_2787, appear to be sequence matches in KEGG and can belong to other species.

1. 4-carboxymethylenebut-2-en-4-olide lactonohydrolase, EC 3.1.1.45
   trans-4-Carboxymethylenebut-2-en-4-olide + H2O ⇌ Maleylacetate + H+  (cytosol)
   Genes: aba:Acid345_2787 or bro:BRAD285_3248 or srz:AXX16_0307

2. 4-Carboxymethylenebut-2-en-4-olide lactonohydrolase, EC 3.1.1.45
   4-Carboxymethylenebut-2-en-4-olide + H2O ⇌ H+ + Maleylacetate  (cytosol)
   Genes: aba:Acid345_2787 or bro:BRAD285_3248 or srz:AXX16_0307

3. 4-carboxymethylenebut-2-en-4-olide lactonohydrolase, EC 3.1.1.45
   2,5-Dichloro-carboxymethylenebut-2-en-4-olide + H2O → 2,5-Dichloro-4-oxohex-2-enedioate + H+  (cytosol)
   Genes: aba:Acid345_2787 or bro:BRAD285_3248 or srz:AXX16_0307

4. 2,3,5-trichlorodienelactone lactonohydrolase, EC 3.1.1.45
   2,3,5-Trichlorodienelactone + H2O → 2,3,5-Trichloromaleylacetate + H+  (cytosol)
   Genes: aba:Acid345_2787 or bro:BRAD285_3248 or srz:AXX16_0307

5. Protoanemonin lactonohydrolase, EC 3.1.1.45
   Protoanemonin + H2O ⇌ cis-Acetylacrylate + H+  (cytosol)
   Genes: aba:Acid345_2787 or bro:BRAD285_3248 or srz:AXX16_0307

6. 1,3,4,6-Tetrachloro-1,4-cyclohexadiene chlorohydrolase, EC 3.8.1.5
   1,3,4,6-Tetrachloro-1,4-cyclohexadiene + H2O ⇌ H+ + Cl- + 2,4,5-Trichloro-2,5-cyclohexadiene-1-ol  (cytosol)
   Genes: dia:Dtpsy_1592 or mii:BTJ40_09605

7. LINB2-RXN, EC 3.8.1.5
   2,4,5-Trichloro-2,5-cyclohexadiene-1-ol + H2O ⇌ Cl- + 2,5-Dichloro-2,5-cyclohexadiene-1,4-diol + H+  (cytosol)
   Genes: dia:Dtpsy_1592 or mii:BTJ40_09605

8. beta-hexachlorocyclohexane halidohydrolase, EC 3.8.1.5
   beta-BHC + H2O ⇌ beta-2,3,4,5,6-Pentachlorocyclohexanol + H+ + Cl-  (cytosol)
   Genes: dia:Dtpsy_1592 or mii:BTJ40_09605

9. beta-2,3,4,5,6-Pentachlorocyclohexanol halidohydrolase, EC 3.8.1.5
   H2O + beta-2,3,4,5,6-Pentachlorocyclohexanol ⇌ beta-2,3,5,6-Tetrachloro-1,4-cyclohexanediol + H+ + Cl-  (cytosol)
   Genes: dia:Dtpsy_1592 or mii:BTJ40_09605

10. Chloroacetic acid halidohydrolase, EC 3.8.1.2, 3.8.1.3
   H2O + Chloroacetic acid ⇌ H+ + Cl- + Glycolate  (cytosol)
   Genes: llo:LLO_1586 or llo:LLO_2271

Genes: aba:Acid345_2787, bro:BRAD285_3248, srz:AXX16_0307, dia:Dtpsy_1592, mii:BTJ40_09605, llo:LLO_1586, llo:LLO_2271